Nucleotide excision repair - Lactobacillus amylovorus GRL1118
KEGG pathway lay03420
Organism: Lactobacillus amylovorus GRL1118 (Prokaryotes > Bacteria > Bacilli > Lactobacillus)
Derived from the reference map by orthology, which does not show that the pathway is active here.
Class: Genetic Information Processing > Replication and repair

[Genes]
  LAB52_01345: transcription-repair coupling factor [K03723; EC 5.6.2.4]
  LAB52_05610: excinuclease ATPase subunit [K03701]
  LAB52_03395: excinuclease ABC subunit A [K03701]
  LAB52_03390: excinuclease ABC subunit B [K03702]
  uvrC (LAB52_04725): excinuclease ABC subunit C [K03703]
  LAB52_02695: ATP-dependent helicase [K03657; EC 5.6.2.4]
  LAB52_08395: ATP-dependent DNA helicase [K03657; EC 5.6.2.4]
  LAB52_07810: DNA polymerase I [K02335; EC 2.7.7.7]
  LAB52_02700: DNA ligase [K01972; EC 6.5.1.2]
